Path2Models BMID000000142790: Aminobenzoate degradation
Organism: Enterococcus faecium NRRL B-2354
2 reactions and 2 genes.
The model assigns no subsystems; reactions are grouped by the KEGG pathway of their KEGG reaction, so a group may be only a fragment of its pathway. Arrows are two-way because the pipeline did not curate directions.

1. Benzoyl phosphate phosphohydrolase (MNXR59251_i), EC 3.6.1.7
   H2O + Benzoyl phosphate ⇌ 2 H(+) + benzoate + phosphate  (intracellular)
   Genes: M7W_1044
   KEGG R01421

2. Acylamide aminohydrolase (MNXR9831_i), EC 3.5.1.13, 3.5.1.4, 3.5.5.1
   H2O + benzamide ⇌ NH4(+) + benzoate  (intracellular)
   Genes: M7W_1925
   KEGG R05590